mergedModel (LewisLabUCSD/celegans_reconciliation): Carnitine biosynthesis
Organism: Caenorhabditis elegans
7 reactions and 28 genes.

- 3-Hydroxy-N6,N6,N6-trimethyl-L-lysine => 4-Trimethylammoniobutanal + Glycine in the cytosol. 3-hydroxy-6-N-trimethyllysine aldolase, encoded by unknown gene. GENE_LIST:
Equation: [c] : 3htmelys = 4tmeabut + gly
- 4-Trimethylammoniobutanal + H2O + NAD+ => 2 H+ + 4-Trimethylammoniobutanoate + NADH in the cytosol. 4-Trimethylammoniobutanal:NAD+ 1-oxidoreductase, encoded by (alh-2 [WBGene00000108] or alh-4 [WBGene00000110]) or alh-12 [WBGene00000118]. GENE_LIST: alh-2; alh-4; alh-12
Equation: [c] : 4tmeabut + h2o + nad = 4tmeabutn + (2) h + nadh
- 2-Oxoglutarate + 4-Trimethylammoniobutanoate + O2 => CO2 + L-Carnitine + Succinate in the cytosol. 4-Trimethylammoniobutanoate,2-oxoglutarate:oxygen oxidoreductase (3-hydroxylating), encoded by gbh-1 [WBGene00001522]. GENE_LIST: gbh-1
Equation: [c] : 4tmeabutn + akg + o2 = co2 + crn + succ
- 2-Oxoglutarate + O2 + N6,N6,N6-Trimethyl-L-lysine => CO2 + Succinate + 3-Hydroxy-N6,N6,N6-trimethyl-L-lysine in the mitochondrion. trimethyllysine dioxygenase, encoded by gbh-2 [WBGene00001523]. GENE_LIST: gbh-2
Equation: [m] : akg + o2 + tmlys = 3htmelys + co2 + succ
- H2O + Protein N6,N6,N6-trimethyl-L-lysine => N6,N6,N6-Trimethyl-L-lysine + Random peptide (special aminoacid carrier) in the cytosol. Protein lysine peptidase, encoded by unknown gene. GENE_LIST:
Equation: [c] : peptmelys + h2o = pepX + tmlys
- L-lysine + Random peptide (special aminoacid carrier) => Peptidyl-L-lysine + H2O in the cytosol. artificial transformation of peptide to peptidyl-lysine, encoded by NA. GENE_LIST:
Equation: [c] : pepX + lys-L = peplys + h2o
- Peptidyl-L-lysine + 3 S-Adenosyl-L-methionine => 3 H+ + 3 S-Adenosyl-L-homocysteine + Protein N6,N6,N6-trimethyl-L-lysine in the cytosol. Protein-lysine methylase, encoded by (set-16 [WBGene00011729] or lin-59 [WBGene00003040] or (met-1 [WBGene00016603] or set-12 [WBGene00019584]) or set-2 [WBGene00004782] or met-2 [WBGene00019883] or set-11 [WBGene00018023] or mes-2 [WBGene00003220] or set-23 [WBGene00021515] or (dot-1.1 [WBGene00021474] or dot-1.2 [WBGene00010067] or dot-1.3 [WBGene00012302] or dot-1.4 [WBGene00010120] or dot-1.5 [WBGene00022512]) or set-4 [WBGene00016313] or set-1 [WBGene00004781]) or (set-13 [WBGene00019690] or set-15 [WBGene00020006] or set-21 [WBGene00021282] or set-32 [WBGene00008062] or set-33 [WBGene00022431] or set-6 [WBGene00008206]). GENE_LIST: mes-2; lin-59; set-21; set-23; dot-1.4; dot-1.5; dot-1.2; dot-1.3; dot-1.1; set-15; set-16; set-11; set-12; set-13; met-1; met-2; set-32; set-33; set-2; set-1; set-6; set-4
Equation: [c] : peplys + (3) amet = peptmelys + (3) ahcys + (3) h